Biosynthesis of secondary metabolites - Prochlorococcus marinus NATL1A (part 1 of 2)
KEGG pathway pme01110
Organism: Prochlorococcus marinus NATL1A (Prokaryotes > Bacteria > Cyanobacteriota > Prochlorococcus)
The steps and any description are KEGG's general ones. This genome's genes are matched to them by orthology.
Class: Pathway map

## Lycopene biosynthesis, geranylgeranyl-PP => lycopene (module M00097, complete in this genome)
(1) Geranylgeranyl diphosphate <=> Prephytoene diphosphate. 2 Geranylgeranyl diphosphate <=> Diphosphate + Prephytoene diphosphate (R02065, EC 2.5.1.32). Catalysed by 15-cis-phytoene synthase: crtB (NATL1_02151).
(2) Prephytoene diphosphate <=> 15-cis-Phytoene. Prephytoene diphosphate <=> Diphosphate + 15-cis-Phytoene (R04218, EC 2.5.1.32). Catalysed by 15-cis-phytoene synthase: crtB.
(3) 15-cis-Phytoene <=> 15,9'-dicis-Phytofluene. 15-cis-Phytoene + Plastoquinone <=> 15,9'-dicis-Phytofluene + Plastoquinol (R09653, EC 1.3.5.5). Catalysed by 15-cis-phytoene desaturase: pds (NATL1_02161).
(4) 15,9'-dicis-Phytofluene <=> 9,15,9'-tricis-zeta-Carotene. 15,9'-dicis-Phytofluene + Plastoquinone <=> 9,15,9'-tricis-zeta-Carotene + Plastoquinol (R09654, EC 1.3.5.5). Catalysed by 15-cis-phytoene desaturase: pds.
(5) 9,15,9'-tricis-zeta-Carotene <=> 9,9'-dicis-zeta-Carotene (R09655, EC 5.2.1.12). Catalysed by zeta-carotene isomerase: NATL1_02201.
(6) 9,9'-dicis-zeta-Carotene <=> 7,9,9'-tricis-Neurosporene. 9,9'-dicis-zeta-Carotene + Quinone <=> 7,9,9'-tricis-Neurosporene + Hydroquinone (R09656, EC 1.3.5.6). Catalysed by zeta-carotene desaturase: crtQ (NATL1_01891).
(7) 7,9,9'-tricis-Neurosporene <=> 7,9,7',9'-tetracis-Lycopene. 7,9,9'-tricis-Neurosporene + Quinone <=> 7,9,7',9'-tetracis-Lycopene + Hydroquinone (R09658, EC 1.3.5.6). Catalysed by zeta-carotene desaturase: crtQ.
(8) 7,9,7',9'-tetracis-Lycopene <=> Lycopene (R07512, EC 5.2.1.13). Catalysed by prolycopene isomerase: crtH (NATL1_14681).
(9) From the product of step 2: 15-cis-Phytoene <=> all-trans-Phytofluene. Reaction R09692. No gene is listed for this step.
(10) all-trans-Phytofluene <=> all-trans-zeta-Carotene. all-trans-Phytofluene + Acceptor <=> all-trans-zeta-Carotene + Reduced acceptor (R04787, EC 1.3.5.5). Catalysed by 15-cis-phytoene desaturase: pds.
(11) all-trans-zeta-Carotene <=> all-trans-Neurosporene. all-trans-zeta-Carotene + Reduced acceptor + Oxygen <=> all-trans-Neurosporene + 2 H2O + Acceptor (R04798, EC 1.3.5.6). Catalysed by zeta-carotene desaturase: crtQ.
(12) all-trans-Neurosporene <=> Lycopene. all-trans-Neurosporene + Reduced acceptor + Oxygen <=> Lycopene + Acceptor + 2 H2O (R04800, EC 1.3.5.6). Catalysed by zeta-carotene desaturase: crtQ.

## Valine/isoleucine biosynthesis, pyruvate => valine / 2-oxobutanoate => isoleucine (module M00019, complete in this genome)
(1) Pyruvate <=> (S)-2-Acetolactate. (S)-2-Acetolactate + CO2 <=> 2 Pyruvate (R00226, EC 2.2.1.6). Catalysed by acetolactate synthase I/II/III large subunit: ilvB (NATL1_05831); acetolactate synthase I/III small subunit: ilvN (NATL1_16041).
(2) (S)-2-Acetolactate <=> 3-Hydroxy-3-methyl-2-oxobutanoic acid (R05071, EC 1.1.1.86). Catalysed by ketol-acid reductoisomerase: ilvC (NATL1_17361).
(3) 3-Hydroxy-3-methyl-2-oxobutanoic acid <=> (R)-2,3-Dihydroxy-3-methylbutanoate. (R)-2,3-Dihydroxy-3-methylbutanoate + NADP+ <=> 3-Hydroxy-3-methyl-2-oxobutanoic acid + NADPH + H+ (R04440, EC 1.1.1.86). Catalysed by ketol-acid reductoisomerase: ilvC.
  Alternative to steps 2-3: (S)-2-Acetolactate => (R)-2,3-Dihydroxy-3-methylbutanoate. (R)-2,3-Dihydroxy-3-methylbutanoate + NADP+ <=> (S)-2-Acetolactate + NADPH + H+ (R04439, EC 1.1.1.86). Catalysed by ketol-acid reductoisomerase: ilvC.
(4) (R)-2,3-Dihydroxy-3-methylbutanoate <=> 3-Methyl-2-oxobutanoic acid. (R)-2,3-Dihydroxy-3-methylbutanoate <=> 3-Methyl-2-oxobutanoic acid + H2O (R04441, EC 4.2.1.9). Catalysed by dihydroxy-acid dehydratase: ilvD (NATL1_08121).
(5) 3-Methyl-2-oxobutanoic acid <=> L-Valine. L-Valine + 2-Oxoglutarate <=> 3-Methyl-2-oxobutanoic acid + L-Glutamate (R01214, EC 2.6.1.42). Catalysed by branched-chain amino acid aminotransferase: ilvE (NATL1_10051), pabC (NATL1_21671).
(6) New starting compound: 2-Oxobutanoate <=> (S)-2-Aceto-2-hydroxybutanoate. Pyruvate + 2-Oxobutanoate <=> (S)-2-Aceto-2-hydroxybutanoate + CO2 (R08648, EC 2.2.1.6). Catalysed by acetolactate synthase I/II/III large subunit: ilvB; acetolactate synthase I/III small subunit: ilvN.
(7) (S)-2-Aceto-2-hydroxybutanoate <=> (R)-3-Hydroxy-3-methyl-2-oxopentanoate (R05069, EC 1.1.1.86). Catalysed by ketol-acid reductoisomerase: ilvC.
(8) (R)-3-Hydroxy-3-methyl-2-oxopentanoate <=> (R)-2,3-Dihydroxy-3-methylpentanoate. (R)-2,3-Dihydroxy-3-methylpentanoate + NADP+ <=> (R)-3-Hydroxy-3-methyl-2-oxopentanoate + NADPH + H+ (R05068, EC 1.1.1.86). Catalysed by ketol-acid reductoisomerase: ilvC.
(9) (R)-2,3-Dihydroxy-3-methylpentanoate <=> (S)-3-Methyl-2-oxopentanoic acid. (R)-2,3-Dihydroxy-3-methylpentanoate <=> (S)-3-Methyl-2-oxopentanoic acid + H2O (R05070, EC 4.2.1.9). Catalysed by dihydroxy-acid dehydratase: ilvD.
(10) (S)-3-Methyl-2-oxopentanoic acid <=> L-Isoleucine. L-Isoleucine + 2-Oxoglutarate <=> (S)-3-Methyl-2-oxopentanoic acid + L-Glutamate (R02199, EC 2.6.1.42). Catalysed by branched-chain amino acid aminotransferase: ilvE, pabC.

## Heme biosynthesis, plants and bacteria, glutamate => heme (module M00121, complete in this genome)
(1) L-Glutamate <=> L-Glutamyl-tRNA(Glu). tRNA(Glu) + L-Glutamate + ATP <=> L-Glutamyl-tRNA(Glu) + Diphosphate + AMP (R05578, EC 6.1.1.17). Catalysed by glutamyl-tRNA synthetase: gltX (NATL1_05291).
(2) L-Glutamyl-tRNA(Glu) <=> (S)-4-Amino-5-oxopentanoate. L-Glutamyl-tRNA(Glu) + NADPH + H+ <=> (S)-4-Amino-5-oxopentanoate + tRNA(Glu) + NADP+ (R04109, EC 1.2.1.70). Catalysed by glutamyl-tRNA reductase: hemA (NATL1_08061).
(3) (S)-4-Amino-5-oxopentanoate <=> 5-Aminolevulinate. 5-Aminolevulinate <=> (S)-4-Amino-5-oxopentanoate (R02272, EC 5.4.3.8). Catalysed by glutamate-1-semialdehyde 2,1-aminomutase: hemL (NATL1_05401).
(4) 5-Aminolevulinate <=> Porphobilinogen. 2 5-Aminolevulinate <=> Porphobilinogen + 2 H2O (R00036, EC 4.2.1.24). Catalysed by porphobilinogen synthase: hemB (NATL1_02931).
(5) Porphobilinogen <=> Hydroxymethylbilane. 4 Porphobilinogen + H2O <=> Hydroxymethylbilane + 4 Ammonia (R00084, EC 2.5.1.61). Catalysed by hydroxymethylbilane synthase: hemC (NATL1_05521).
(6) Hydroxymethylbilane <=> Uroporphyrinogen III. Hydroxymethylbilane <=> Uroporphyrinogen III + H2O (R03165, EC 4.2.1.75). Catalysed by uroporphyrinogen-III synthase: hemD (NATL1_01871).
(7) Uroporphyrinogen III <=> Coproporphyrinogen III. Uroporphyrinogen III <=> Coproporphyrinogen III + 4 CO2 (R03197, EC 4.1.1.37). Catalysed by uroporphyrinogen decarboxylase: hemE (NATL1_06391).
(8) Coproporphyrinogen III <=> Protoporphyrinogen IX. Coproporphyrinogen III + Oxygen <=> Protoporphyrinogen IX + 2 CO2 + 2 H2O (R03220, EC 1.3.3.3). Catalysed by coproporphyrinogen III oxidase: hemF (NATL1_20281).
(9) Protoporphyrinogen IX => Protoporphyrin. Protoporphyrinogen IX + 3 Acceptor <=> Protoporphyrin + 3 Reduced acceptor (R12605, EC 1.3.99.-). Catalysed by protoporphyrinogen IX oxidase: NATL1_10021.
(10) Protoporphyrin <=> Heme. Protoporphyrin + Fe2+ <=> Heme + 2 H+ (R00310, EC 4.98.1.1). Catalysed by protoporphyrin/coproporphyrin ferrochelatase: hemH (NATL1_05821).

## Lysine biosynthesis, DAP aminotransferase pathway, aspartate => lysine (module M00527, complete in this genome)
(1) L-Aspartate <=> 4-Phospho-L-aspartate. ATP + L-Aspartate <=> ADP + 4-Phospho-L-aspartate (R00480, EC 2.7.2.4). Catalysed by aspartate kinase: lysC (NATL1_21161).
(2) 4-Phospho-L-aspartate <=> L-Aspartate 4-semialdehyde. L-Aspartate 4-semialdehyde + Orthophosphate + NADP+ <=> 4-Phospho-L-aspartate + NADPH + H+ (R02291, EC 1.2.1.11). Catalysed by aspartate-semialdehyde dehydrogenase: asd (NATL1_21221).
(3) L-Aspartate 4-semialdehyde <=> (2S,4S)-4-Hydroxy-2,3,4,5-tetrahydrodipicolinate. L-Aspartate 4-semialdehyde + Pyruvate <=> (2S,4S)-4-Hydroxy-2,3,4,5-tetrahydrodipicolinate + H2O (R10147, EC 4.3.3.7). Catalysed by 4-hydroxy-tetrahydrodipicolinate synthase: dapA (NATL1_21211).
(4) (2S,4S)-4-Hydroxy-2,3,4,5-tetrahydrodipicolinate <=> 2,3,4,5-Tetrahydrodipicolinate. 2,3,4,5-Tetrahydrodipicolinate + NAD+ + H2O <=> (2S,4S)-4-Hydroxy-2,3,4,5-tetrahydrodipicolinate + NADH + H+ (R04198, EC 1.17.1.8). Catalysed by 4-hydroxy-tetrahydrodipicolinate reductase: dapB (NATL1_10611). Alternatively: 2,3,4,5-Tetrahydrodipicolinate + NADP+ + H2O <=> (2S,4S)-4-Hydroxy-2,3,4,5-tetrahydrodipicolinate + NADPH + H+ (R04199, EC 1.17.1.8). Catalysed by 4-hydroxy-tetrahydrodipicolinate reductase: dapB.
(5) 2,3,4,5-Tetrahydrodipicolinate <=> LL-2,6-Diaminoheptanedioate. LL-2,6-Diaminoheptanedioate + 2-Oxoglutarate <=> 2,3,4,5-Tetrahydrodipicolinate + L-Glutamate + H2O (R07613, EC 2.6.1.83). Catalysed by LL-diaminopimelate aminotransferase: NATL1_19411.
(6) LL-2,6-Diaminoheptanedioate <=> meso-2,6-Diaminoheptanedioate (R02735, EC 5.1.1.7). Catalysed by diaminopimelate epimerase: dapF (NATL1_09951).
(7) meso-2,6-Diaminoheptanedioate <=> L-Lysine. meso-2,6-Diaminoheptanedioate <=> L-Lysine + CO2 (R00451, EC 4.1.1.20). Catalysed by diaminopimelate decarboxylase: lysA (NATL1_14901).

## Threonine biosynthesis, aspartate => homoserine => threonine (module M00018, complete in this genome)
(1) L-Aspartate <=> 4-Phospho-L-aspartate. Reaction R00480 (lysC), as in step 1 of module M00527.
(2) 4-Phospho-L-aspartate <=> L-Aspartate 4-semialdehyde. Reaction R02291 (asd), as in step 2 of module M00527.
(3) L-Aspartate 4-semialdehyde <=> L-Homoserine. L-Homoserine + NAD+ <=> L-Aspartate 4-semialdehyde + NADH + H+ (R01773, EC 1.1.1.3). Catalysed by homoserine dehydrogenase: thrA (NATL1_15361). Alternatively: L-Homoserine + NADP+ <=> L-Aspartate 4-semialdehyde + NADPH + H+ (R01775, EC 1.1.1.3). Catalysed by homoserine dehydrogenase: thrA.
(4) L-Homoserine <=> O-Phospho-L-homoserine. ATP + L-Homoserine <=> ADP + O-Phospho-L-homoserine (R01771, EC 2.7.1.39). Catalysed by homoserine kinase: thrB (NATL1_06511).
(5) O-Phospho-L-homoserine <=> L-Threonine. O-Phospho-L-homoserine + H2O <=> L-Threonine + Orthophosphate (R01466, EC 4.2.3.1). Catalysed by threonine synthase: thrC (NATL1_22001).

## Leucine biosynthesis, 2-oxoisovalerate => 2-oxoisocaproate (module M00432, complete in this genome)
(1) 3-Methyl-2-oxobutanoic acid + Acetyl-CoA <=> alpha-Isopropylmalate. alpha-Isopropylmalate + CoA <=> Acetyl-CoA + 3-Methyl-2-oxobutanoic acid + H2O (R01213, EC 2.3.3.13). Catalysed by 2-isopropylmalate synthase: leuA (NATL1_15201).
(2) alpha-Isopropylmalate <=> (2R,3S)-3-Isopropylmalate. alpha-Isopropylmalate <=> 2-Isopropylmaleate + H2O (R03968, EC 4.2.1.33). Catalysed by 3-isopropylmalate/(R)-2-methylmalate dehydratase large subunit: leuC (NATL1_03341); 3-isopropylmalate/(R)-2-methylmalate dehydratase small subunit: leuD (NATL1_03331). Then: (2R,3S)-3-Isopropylmalate <=> 2-Isopropylmaleate + H2O (R04001, EC 4.2.1.33). Catalysed by 3-isopropylmalate/(R)-2-methylmalate dehydratase large subunit: leuC; 3-isopropylmalate/(R)-2-methylmalate dehydratase small subunit: leuD.
(3) (2R,3S)-3-Isopropylmalate => 4-Methyl-2-oxopentanoate. (2R,3S)-3-Isopropylmalate + NAD+ <=> (2S)-2-Isopropyl-3-oxosuccinate + NADH + H+ (R04426, EC 1.1.1.85). Catalysed by 3-isopropylmalate dehydrogenase: leuB (NATL1_08261). Then: 4-Methyl-2-oxopentanoate + CO2 <=> (2S)-2-Isopropyl-3-oxosuccinate (R01652). Non-enzymatic.

## dTDP-L-Rha biosynthesis, Glc-1P => dTDP-L-Rha (module M00793, complete in this genome)
(1) D-Glucose 1-phosphate <=> dTDP-glucose. dTTP + D-Glucose 1-phosphate <=> Diphosphate + dTDP-glucose (R02328, EC 2.7.7.24). Catalysed by glucose-1-phosphate thymidylyltransferase: rfbA (NATL1_21091).
(2) dTDP-glucose <=> dTDP-4-oxo-6-deoxy-D-glucose. dTDP-glucose <=> dTDP-4-oxo-6-deoxy-D-glucose + H2O (R06513, EC 4.2.1.46). Catalysed by dTDP-glucose 4,6-dehydratase: rfbB (NATL1_08571).
(3) dTDP-4-oxo-6-deoxy-D-glucose <=> dTDP-4-dehydro-beta-L-rhamnose (R06514, EC 5.1.3.13). Catalysed by dTDP-4-dehydrorhamnose 3,5-epimerase: rfbC (NATL1_08551).
(4) dTDP-4-dehydro-beta-L-rhamnose <=> dTDP-L-rhamnose. dTDP-L-rhamnose + NADP+ <=> dTDP-4-dehydro-beta-L-rhamnose + NADPH + H+ (R02777, EC 1.1.1.133). Catalysed by dTDP-4-dehydrorhamnose reductase: rfbD (NATL1_08561).

## Zeaxanthin biosynthesis, lycopene => beta-carotene => zeaxanthin (module M01045, complete in this genome)
(1) Lycopene <=> gamma-Carotene (R05341, EC 5.5.1.19). Catalysed by lycopene beta-cyclase: NATL1_06951, NATL1_15221.
(2) gamma-Carotene <=> beta-Carotene (R03824, EC 5.5.1.19). Catalysed by lycopene beta-cyclase: NATL1_06951, NATL1_15221.
(3) beta-Carotene <=> beta-Cryptoxanthin. beta-Carotene + 2 Reduced ferredoxin + H+ + Oxygen <=> beta-Cryptoxanthin + 2 Oxidized ferredoxin + H2O (R07558, EC 1.14.13.-). Catalysed by beta-carotene hydroxylase: crtR (NATL1_03151).
(4) beta-Cryptoxanthin <=> Zeaxanthin. beta-Cryptoxanthin + 2 Reduced ferredoxin + H+ + Oxygen <=> Zeaxanthin + 2 Oxidized ferredoxin + H2O (R07559, EC 1.14.13.-). Catalysed by beta-carotene hydroxylase: crtR.

## Cysteine biosynthesis, serine => cysteine (module M00021, complete in this genome)
(1) L-Serine <=> O-Acetyl-L-serine. L-Serine + Acetyl-CoA <=> O-Acetyl-L-serine + CoA (R00586, EC 2.3.1.30). Catalysed by serine O-acetyltransferase: cysE (NATL1_20921).
(2) O-Acetyl-L-serine + Hydrogen sulfide <=> L-Cysteine. O-Acetyl-L-serine + Hydrogen sulfide <=> L-Cysteine + Acetate (R00897, EC 2.5.1.47). Catalysed by cysteine synthase: NATL1_01951, NATL1_04581.

## Histidine biosynthesis, PRPP => histidine (module M00026, partly present)
(1) 5-Phospho-alpha-D-ribose 1-diphosphate <=> 1-(5-Phospho-D-ribosyl)-ATP. 1-(5-Phospho-D-ribosyl)-ATP + Diphosphate <=> ATP + 5-Phospho-alpha-D-ribose 1-diphosphate (R01071, EC 2.4.2.17). Catalysed by ATP phosphoribosyltransferase: hisG (NATL1_06151); ATP phosphoribosyltransferase regulatory subunit: hisZ (NATL1_09801).
(2) 1-(5-Phospho-D-ribosyl)-ATP <=> Phosphoribosyl-AMP. 1-(5-Phospho-D-ribosyl)-ATP + H2O <=> Phosphoribosyl-AMP + Diphosphate (R04035, EC 3.6.1.31). Catalysed by phosphoribosyl-AMP cyclohydrolase / phosphoribosyl-ATP pyrophosphohydrolase: hisI (NATL1_06341).
(3) Phosphoribosyl-AMP <=> 5-(5-Phospho-D-ribosylaminoformimino)-1-(5-phosphoribosyl)-imidazole-4-carboxamide. Phosphoribosyl-AMP + H2O <=> 5-(5-Phospho-D-ribosylaminoformimino)-1-(5-phosphoribosyl)-imidazole-4-carboxamide (R04037, EC 3.5.4.19). Catalysed by phosphoribosyl-AMP cyclohydrolase / phosphoribosyl-ATP pyrophosphohydrolase: hisI.
(4) 5-(5-Phospho-D-ribosylaminoformimino)-1-(5-phosphoribosyl)-imidazole-4-carboxamide <=> N-(5'-Phospho-D-1'-ribulosylformimino)-5-amino-1-(5''-phospho-D-ribosyl)-4-imidazolecarboxamide (R04640, EC 5.3.1.16). Catalysed by phosphoribosylformimino-5-aminoimidazole carboxamide ribotide isomerase: hisA (NATL1_08361).
(5) N-(5'-Phospho-D-1'-ribulosylformimino)-5-amino-1-(5''-phospho-D-ribosyl)-4-imidazolecarboxamide <=> D-erythro-1-(Imidazol-4-yl)glycerol 3-phosphate. N-(5'-Phospho-D-1'-ribulosylformimino)-5-amino-1-(5''-phospho-D-ribosyl)-4-imidazolecarboxamide + L-Glutamine <=> D-erythro-1-(Imidazol-4-yl)glycerol 3-phosphate + 1-(5'-Phosphoribosyl)-5-amino-4-imidazolecarboxamide + L-Glutamate (R04558, EC 4.3.2.10). Catalysed by imidazole glycerol-phosphate synthase subunit HisF: hisF (NATL1_04831), NATL1_08751; imidazole glycerol-phosphate synthase subunit HisH: NATL1_08761, NATL1_15261.
(6) D-erythro-1-(Imidazol-4-yl)glycerol 3-phosphate <=> 3-(Imidazol-4-yl)-2-oxopropyl phosphate. D-erythro-1-(Imidazol-4-yl)glycerol 3-phosphate <=> 3-(Imidazol-4-yl)-2-oxopropyl phosphate + H2O (R03457, EC 4.2.1.19). Catalysed by imidazoleglycerol-phosphate dehydratase: NATL1_03611.
(7) 3-(Imidazol-4-yl)-2-oxopropyl phosphate <=> L-Histidinol phosphate. L-Histidinol phosphate + 2-Oxoglutarate <=> 3-(Imidazol-4-yl)-2-oxopropyl phosphate + L-Glutamate (R03243, EC 2.6.1.9). Catalysed by histidinol-phosphate aminotransferase: NATL1_02611.
(8) L-Histidinol phosphate <=> L-Histidinol. Reaction R03013. No gene is listed for this step.
(9) L-Histidinol <=> L-Histidinal. L-Histidinol + NAD+ <=> L-Histidinal + NADH + H+ (R03012, EC 1.1.1.23). Catalysed by histidinol dehydrogenase: hisD (NATL1_18891).
(10) L-Histidinal <=> L-Histidine. L-Histidinal + H2O + NAD+ <=> L-Histidine + NADH + H+ (R01163, EC 1.1.1.23). Catalysed by histidinol dehydrogenase: hisD.

## Phylloquinone biosynthesis, chorismate (+ phytyl-PP) => phylloquinol (module M00932, partly present)
(1) Chorismate <=> Isochorismate (R01717, EC 5.4.4.2). Catalysed by menaquinone-specific isochorismate synthase: menF (NATL1_02521).
(2) Isochorismate <=> 2-Succinyl-5-enolpyruvyl-6-hydroxy-3-cyclohexene-1-carboxylate. Isochorismate + 2-Oxoglutarate <=> 2-Succinyl-5-enolpyruvyl-6-hydroxy-3-cyclohexene-1-carboxylate + CO2 (R08165, EC 2.2.1.9). Catalysed by 2-succinyl-5-enolpyruvyl-6-hydroxy-3-cyclohexene-1-carboxylate synthase: menD (NATL1_06631).
(3) 2-Succinyl-5-enolpyruvyl-6-hydroxy-3-cyclohexene-1-carboxylate <=> (1R,6R)-6-Hydroxy-2-succinylcyclohexa-2,4-diene-1-carboxylate. Reaction R08166. No gene is listed for this step.
(4) (1R,6R)-6-Hydroxy-2-succinylcyclohexa-2,4-diene-1-carboxylate <=> 2-Succinylbenzoate. 2-Succinylbenzoate + H2O <=> (1R,6R)-6-Hydroxy-2-succinylcyclohexa-2,4-diene-1-carboxylate (R04031, EC 4.2.1.113). Catalysed by o-succinylbenzoate synthase: menC (NATL1_02501).
(5) 2-Succinylbenzoate <=> 2-Succinylbenzoyl-CoA. ATP + 2-Succinylbenzoate + CoA <=> AMP + Diphosphate + 2-Succinylbenzoyl-CoA (R04030, EC 6.2.1.26). Catalysed by o-succinylbenzoate---CoA ligase: menE (NATL1_02491).
(6) 2-Succinylbenzoyl-CoA <=> 1,4-Dihydroxy-2-naphthoyl-CoA. 2-Succinylbenzoyl-CoA <=> 1,4-Dihydroxy-2-naphthoyl-CoA + H2O (R07263, EC 4.1.3.36). Catalysed by naphthoate synthase: menB (NATL1_06641).
(7) 1,4-Dihydroxy-2-naphthoyl-CoA <=> 1,4-Dihydroxy-2-naphthoate. 1,4-Dihydroxy-2-naphthoyl-CoA + H2O <=> 1,4-Dihydroxy-2-naphthoate + CoA (R07262, EC 3.1.2.28). Catalysed by 1,4-dihydroxy-2-naphthoyl-CoA hydrolase: NATL1_02481.
(8) 1,4-Dihydroxy-2-naphthoate => 2-Carboxy-1,4-naphthoquinone. Reaction R12254. No gene is listed for this step.
(9) 2-Carboxy-1,4-naphthoquinone + Phytyl diphosphate <=> 2-Phytyl-1,4-naphthoquinone. Phytyl diphosphate + 2-Carboxy-1,4-naphthoquinone <=> 2-Phytyl-1,4-naphthoquinone + Diphosphate + CO2 (R12255, EC 2.5.1.130). Catalysed by 2-carboxy-1,4-naphthoquinone phytyltransferase: menA (NATL1_02511).
(10) 2-Phytyl-1,4-naphthoquinone <=> Demethylphylloquinol. 2-Phytyl-1,4-naphthoquinone + NADPH + H+ <=> Demethylphylloquinol + NADP+ (R11061, EC 1.6.5.12). Catalysed by demethylphylloquinone reductase: NATL1_01471.
(11) Demethylphylloquinol <=> Phylloquinol. Demethylphylloquinol + S-Adenosyl-L-methionine <=> Phylloquinol + S-Adenosyl-L-homocysteine (R04994, EC 2.1.1.329). Catalysed by demethylphylloquinol methyltransferase: ubiE (NATL1_04841).

## Riboflavin biosynthesis, plants and bacteria, GTP => riboflavin/FMN/FAD (module M00125, partly present)
(1) GTP <=> 2,5-Diamino-6-(5-phospho-D-ribosylamino)pyrimidin-4(3H)-one. GTP + 4 H2O <=> Formate + 2,5-Diamino-6-(5-phospho-D-ribosylamino)pyrimidin-4(3H)-one + 2 Orthophosphate (R00425, EC 3.5.4.25). Catalysed by 3,4-dihydroxy 2-butanone 4-phosphate synthase / GTP cyclohydrolase II: ribB (NATL1_09901).
(2) 2,5-Diamino-6-(5-phospho-D-ribosylamino)pyrimidin-4(3H)-one <=> 5-Amino-6-(5'-phosphoribosylamino)uracil. 2,5-Diamino-6-(5-phospho-D-ribosylamino)pyrimidin-4(3H)-one + H2O <=> 5-Amino-6-(5'-phosphoribosylamino)uracil + Ammonia (R03459, EC 3.5.4.26). Catalysed by diaminohydroxyphosphoribosylaminopyrimidine deaminase / 5-amino-6-(5-phosphoribosylamino)uracil reductase: NATL1_16841.
(3) 5-Amino-6-(5'-phosphoribosylamino)uracil <=> 5-Amino-6-(5'-phospho-D-ribitylamino)uracil. 5-Amino-6-(5'-phospho-D-ribitylamino)uracil + NADP+ <=> 5-Amino-6-(5'-phosphoribosylamino)uracil + NADPH + H+ (R03458, EC 1.1.1.193). Catalysed by diaminohydroxyphosphoribosylaminopyrimidine deaminase / 5-amino-6-(5-phosphoribosylamino)uracil reductase: NATL1_16841.
(4) 5-Amino-6-(5'-phospho-D-ribitylamino)uracil <=> 5-Amino-6-(1-D-ribitylamino)uracil. Reaction R07280. No gene is listed for this step.
(5) New starting compound: D-Ribulose 5-phosphate <=> L-3,4-Dihydroxybutan-2-one 4-phosphate. D-Ribulose 5-phosphate <=> L-3,4-Dihydroxybutan-2-one 4-phosphate + Formate (R07281, EC 4.1.99.12). Catalysed by 3,4-dihydroxy 2-butanone 4-phosphate synthase / GTP cyclohydrolase II: ribB.
(6) 5-Amino-6-(1-D-ribitylamino)uracil + L-3,4-Dihydroxybutan-2-one 4-phosphate <=> 6,7-Dimethyl-8-(D-ribityl)lumazine. 5-Amino-6-(1-D-ribitylamino)uracil + L-3,4-Dihydroxybutan-2-one 4-phosphate <=> 6,7-Dimethyl-8-(D-ribityl)lumazine + 2 H2O + Orthophosphate (R04457, EC 2.5.1.78). Catalysed by 6,7-dimethyl-8-ribityllumazine synthase: ribH (NATL1_21111).
(7) 6,7-Dimethyl-8-(D-ribityl)lumazine <=> Riboflavin. 2 6,7-Dimethyl-8-(D-ribityl)lumazine <=> Riboflavin + 5-Amino-6-(1-D-ribitylamino)uracil (R00066, EC 2.5.1.9). Catalysed by riboflavin synthase: ribE (NATL1_04961).
(8) Riboflavin <=> FMN. ATP + Riboflavin <=> ADP + FMN (R00549, EC 2.7.1.26). Catalysed by riboflavin kinase / FMN adenylyltransferase: ribF (NATL1_16921).
(9) FMN <=> FAD. ATP + FMN <=> Diphosphate + FAD (R00161, EC 2.7.7.2). Catalysed by riboflavin kinase / FMN adenylyltransferase: ribF.

## C5 isoprenoid biosynthesis, non-mevalonate pathway (module M00096, partly present)
(1) D-Glyceraldehyde 3-phosphate + Pyruvate <=> 1-Deoxy-D-xylulose 5-phosphate. Pyruvate + D-Glyceraldehyde 3-phosphate <=> 1-Deoxy-D-xylulose 5-phosphate + CO2 (R05636, EC 2.2.1.7). Catalysed by 1-deoxy-D-xylulose-5-phosphate synthase: dxs (NATL1_09721).
(2) 1-Deoxy-D-xylulose 5-phosphate <=> 2-C-Methyl-D-erythritol 4-phosphate. 2-C-Methyl-D-erythritol 4-phosphate + NADP+ <=> 1-Deoxy-D-xylulose 5-phosphate + NADPH + H+ (R05688, EC 1.1.1.267). Catalysed by 1-deoxy-D-xylulose-5-phosphate reductoisomerase: dxr (NATL1_15911).
(3) 2-C-Methyl-D-erythritol 4-phosphate <=> 4-(Cytidine 5'-diphospho)-2-C-methyl-D-erythritol. 2-C-Methyl-D-erythritol 4-phosphate + CTP <=> 4-(Cytidine 5'-diphospho)-2-C-methyl-D-erythritol + Diphosphate (R05633, EC 2.7.7.60). Catalysed by 2-C-methyl-D-erythritol 4-phosphate cytidylyltransferase: ispD (NATL1_05091).
(4) 4-(Cytidine 5'-diphospho)-2-C-methyl-D-erythritol <=> 2-Phospho-4-(cytidine 5'-diphospho)-2-C-methyl-D-erythritol. 4-(Cytidine 5'-diphospho)-2-C-methyl-D-erythritol + ATP <=> 2-Phospho-4-(cytidine 5'-diphospho)-2-C-methyl-D-erythritol + ADP (R05634, EC 2.7.1.148). Catalysed by 4-diphosphocytidyl-2-C-methyl-D-erythritol kinase: ispE (NATL1_09481).
(5) 2-Phospho-4-(cytidine 5'-diphospho)-2-C-methyl-D-erythritol <=> 2-C-Methyl-D-erythritol 2,4-cyclodiphosphate. 2-Phospho-4-(cytidine 5'-diphospho)-2-C-methyl-D-erythritol <=> 2-C-Methyl-D-erythritol 2,4-cyclodiphosphate + CMP (R05637, EC 4.6.1.12). Catalysed by 2-C-methyl-D-erythritol 2,4-cyclodiphosphate synthase: trmD (NATL1_17001).
(6) 2-C-Methyl-D-erythritol 2,4-cyclodiphosphate <=> 1-Hydroxy-2-methyl-2-butenyl 4-diphosphate. 2-C-Methyl-D-erythritol 2,4-cyclodiphosphate + 2 Reduced ferredoxin <=> 1-Hydroxy-2-methyl-2-butenyl 4-diphosphate + H2O + 2 Oxidized ferredoxin (R08689, EC 1.17.7.1). Catalysed by (E)-4-hydroxy-3-methylbut-2-enyl-diphosphate synthase: gcpE (NATL1_07341). Alternatively: 1-Hydroxy-2-methyl-2-butenyl 4-diphosphate + H2O + Oxidized flavodoxin <=> 2-C-Methyl-D-erythritol 2,4-cyclodiphosphate + Reduced flavodoxin (R10859, EC 1.17.7.3). Catalysed by (E)-4-hydroxy-3-methylbut-2-enyl-diphosphate synthase: gcpE.
(7) 1-Hydroxy-2-methyl-2-butenyl 4-diphosphate <=> Isopentenyl diphosphate. 1-Hydroxy-2-methyl-2-butenyl 4-diphosphate + 2 Reduced ferredoxin + 2 H+ <=> Isopentenyl diphosphate + 2 Oxidized ferredoxin + H2O (R05884, EC 1.17.7.4). Catalysed by 4-hydroxy-3-methylbut-2-en-1-yl diphosphate reductase: lytB (NATL1_03421).
(8) Isopentenyl diphosphate <=> Dimethylallyl diphosphate. Reaction R01123. No gene is listed for this step.

## Photorespiration (module M00532, partly present)
(1) D-Ribulose 1,5-bisphosphate <=> 2-Phosphoglycolate + 3-Phospho-D-glycerate. D-Ribulose 1,5-bisphosphate + Oxygen <=> 3-Phospho-D-glycerate + 2-Phosphoglycolate (R03140, EC 4.1.1.39). Catalysed by ribulose-bisphosphate carboxylase large chain: rbcL (NATL1_06041); ribulose-bisphosphate carboxylase small chain: rbcS (NATL1_06051).
(2) 2-Phosphoglycolate <=> Glycolate. 2-Phosphoglycolate + H2O <=> Glycolate + Orthophosphate (R01334, EC 3.1.3.18). Catalysed by phosphoglycolate phosphatase: NATL1_04011.
(3) Glycolate + Oxygen <=> Glyoxylate + Hydrogen peroxide. Reaction R00475. No gene is listed for this step.
(4) Hydrogen peroxide <=> Oxygen. Reaction R00009. No gene is listed for this step.
(5) From the product of step 3: Glyoxylate + L-Glutamate <=> 2-Oxoglutarate + Glycine. Glycine + 2-Oxoglutarate <=> Glyoxylate + L-Glutamate (R00372, EC 2.6.1.44). Catalysed by alanine-glyoxylate transaminase / serine-glyoxylate transaminase / serine-pyruvate transaminase: spt (NATL1_07741).
  Alternative to step 5: Glyoxylate => Glycine. L-Alanine + Glyoxylate <=> Pyruvate + Glycine (R00369, EC 2.6.1.44). Catalysed by alanine-glyoxylate transaminase / serine-glyoxylate transaminase / serine-pyruvate transaminase: spt.
(6) Glycine <=> L-Serine. 5,10-Methylenetetrahydrofolate + Glycine + H2O <=> Tetrahydrofolate + L-Serine (R00945, EC 2.1.2.1). Catalysed by glycine hydroxymethyltransferase: glyA (NATL1_03361).
(7) L-Serine + Glyoxylate <=> Hydroxypyruvate + Glycine (R00588, EC 2.6.1.45). Catalysed by alanine-glyoxylate transaminase / serine-glyoxylate transaminase / serine-pyruvate transaminase: spt.
(8) Hydroxypyruvate <=> D-Glycerate. Reaction R01388 or R01392. No gene is listed for this step.
(9) D-Glycerate <=> 3-Phospho-D-glycerate. ATP + D-Glycerate <=> ADP + 3-Phospho-D-glycerate (R01514, EC 2.7.1.31). Catalysed by D-glycerate 3-kinase: NATL1_09161.
(10) From the product of step 7: Glycine <=> Ammonia. Glycine + Tetrahydrofolate + NAD+ <=> 5,10-Methylenetetrahydrofolate + Ammonia + CO2 + NADH + H+ (R01221, EC 1.4.1.27). Catalysed by glycine cleavage system P protein (glycine dehydrogenase): gcvP (NATL1_21381); dihydrolipoyl dehydrogenase: lpd (NATL1_17171); glycine cleavage system T protein (aminomethyltransferase): gcvT (NATL1_21611); glycine cleavage system H protein: gcvH (NATL1_21391).

## Shikimate pathway, phosphoenolpyruvate + erythrose-4P => chorismate (module M00022, partly present)
(1) Phosphoenolpyruvate + D-Erythrose 4-phosphate <=> 2-Dehydro-3-deoxy-D-arabino-heptonate 7-phosphate. Phosphoenolpyruvate + D-Erythrose 4-phosphate + H2O <=> 2-Dehydro-3-deoxy-D-arabino-heptonate 7-phosphate + Orthophosphate (R01826, EC 2.5.1.54). Catalysed by 3-deoxy-7-phosphoheptulonate synthase: aroG (NATL1_21801).
(2) 2-Dehydro-3-deoxy-D-arabino-heptonate 7-phosphate <=> 3-Dehydroquinate. 2-Dehydro-3-deoxy-D-arabino-heptonate 7-phosphate <=> 3-Dehydroquinate + Orthophosphate (R03083, EC 4.2.3.4). Catalysed by 3-dehydroquinate synthase: aroB (NATL1_07421).
(3) 3-Dehydroquinate <=> 3-Dehydroshikimate. 3-Dehydroquinate <=> 3-Dehydroshikimate + H2O (R03084, EC 4.2.1.10). Catalysed by 3-dehydroquinate dehydratase II: aroQ (NATL1_04381).
(4) 3-Dehydroshikimate <=> Shikimate. Reaction R02413. No gene is listed for this step.
(5) Shikimate <=> Shikimate 3-phosphate. ATP + Shikimate <=> ADP + Shikimate 3-phosphate (R02412, EC 2.7.1.71). Catalysed by shikimate kinase: aroK (NATL1_01791).
(6) Shikimate 3-phosphate <=> 5-O-(1-Carboxyvinyl)-3-phosphoshikimate. Phosphoenolpyruvate + Shikimate 3-phosphate <=> Orthophosphate + 5-O-(1-Carboxyvinyl)-3-phosphoshikimate (R03460, EC 2.5.1.19). Catalysed by 3-phosphoshikimate 1-carboxyvinyltransferase: aroA (NATL1_06701).
(7) 5-O-(1-Carboxyvinyl)-3-phosphoshikimate <=> Chorismate. 5-O-(1-Carboxyvinyl)-3-phosphoshikimate <=> Chorismate + Orthophosphate (R01714, EC 4.2.3.5). Catalysed by chorismate synthase: aroC (NATL1_03041).

## Tryptophan biosynthesis, chorismate => tryptophan (module M00023, partly present)
(1) Chorismate <=> Anthranilate. Chorismate + Ammonia <=> Anthranilate + Pyruvate + H2O (R00985, EC 4.1.3.27). Catalysed by anthranilate synthase component I: NATL1_20231. Alternatively: Chorismate + L-Glutamine <=> Anthranilate + Pyruvate + L-Glutamate (R00986, EC 4.1.3.27). Catalysed by anthranilate synthase component I: NATL1_20231.
(2) Anthranilate <=> N-(5-Phospho-D-ribosyl)anthranilate. N-(5-Phospho-D-ribosyl)anthranilate + Diphosphate <=> Anthranilate + 5-Phospho-alpha-D-ribose 1-diphosphate (R01073, EC 2.4.2.18). Catalysed by anthranilate phosphoribosyltransferase: NATL1_09271.
(3) N-(5-Phospho-D-ribosyl)anthranilate <=> 1-(2-Carboxyphenylamino)-1-deoxy-D-ribulose 5-phosphate (R03509, EC 5.3.1.24). Catalysed by phosphoribosylanthranilate isomerase: trpF (NATL1_05921).
(4) 1-(2-Carboxyphenylamino)-1-deoxy-D-ribulose 5-phosphate <=> Indoleglycerol phosphate. 1-(2-Carboxyphenylamino)-1-deoxy-D-ribulose 5-phosphate <=> Indoleglycerol phosphate + CO2 + H2O (R03508, EC 4.1.1.48). Catalysed by indole-3-glycerol phosphate synthase: trpC (NATL1_17161).
(5) Indoleglycerol phosphate <=> L-Tryptophan. L-Serine + Indoleglycerol phosphate <=> L-Tryptophan + D-Glyceraldehyde 3-phosphate + H2O (R02722, EC 4.2.1.20). Catalysed by tryptophan synthase alpha chain: trpA (NATL1_06271); tryptophan synthase beta chain: trpB (NATL1_02381).

## Ornithine-ammonia cycle (module M00978, partly present)
(1) Ammonia <=> L-Glutamine. ATP + L-Glutamate + Ammonia <=> ADP + Orthophosphate + L-Glutamine (R00253, EC 6.3.1.2). Catalysed by glutamine synthetase: glnA (NATL1_07731).
(2) L-Glutamine <=> Carbamoyl phosphate. 2 ATP + L-Glutamine + HCO3- + H2O <=> 2 ADP + Orthophosphate + L-Glutamate + Carbamoyl phosphate (R00575, EC 6.3.5.5). Catalysed by carbamoyl-phosphate synthase large subunit: carB (NATL1_08931); carbamoyl-phosphate synthase small subunit: carA (NATL1_09281).
(3) Carbamoyl phosphate <=> L-Citrulline. Carbamoyl phosphate + L-Ornithine <=> Orthophosphate + L-Citrulline (R01398, EC 2.1.3.3). Catalysed by ornithine carbamoyltransferase: argF (NATL1_16811).
(4) L-Citrulline <=> N-(L-Arginino)succinate. ATP + L-Citrulline + L-Aspartate <=> AMP + Diphosphate + N-(L-Arginino)succinate (R01954, EC 6.3.4.5). Catalysed by argininosuccinate synthase: argG (NATL1_21901).
(5) N-(L-Arginino)succinate <=> L-Arginine. N-(L-Arginino)succinate <=> Fumarate + L-Arginine (R01086, EC 4.3.2.1). Catalysed by argininosuccinate lyase: argH (NATL1_00111).
(6) L-Arginine <=> CO2 + Ammonia. Reaction R13308. No gene is listed for this step.

## Trehalose biosynthesis, D-glucose-1P => trehalose (module M00565, partly present)
(1) D-Glucose 1-phosphate <=> ADP-glucose. ATP + D-Glucose 1-phosphate <=> Diphosphate + ADP-glucose (R00948, EC 2.7.7.27). Catalysed by glucose-1-phosphate adenylyltransferase: glgC (NATL1_08071).
(2) ADP-glucose <=> Amylose. ADP-glucose + Amylose <=> ADP + Amylose (R02421, EC 2.4.1.21). Catalysed by starch synthase: glgA (NATL1_06651).
(3) Amylose <=> Starch (R02110, EC 2.4.1.18). Catalysed by 1,4-alpha-glucan branching enzyme: glgB (NATL1_06401); 1,4-alpha-glucan branching enzyme: NATL1_15211.
(4) Starch <=> Maltodextrin. Starch + n H2O <=> (n+1) Maltodextrin (R11261, EC 3.2.1.68). Catalysed by isoamylase: glgX (NATL1_17491).
(5) Maltodextrin <=> 1-alpha-D-[(1->4)-alpha-D-Glucosyl](n-1)-alpha-D-glucopyranoside. Reaction R01824. No gene is listed for this step.
(6) 1-alpha-D-[(1->4)-alpha-D-Glucosyl](n-1)-alpha-D-glucopyranoside <=> alpha,alpha-Trehalose. Reaction R11256. No gene is listed for this step.

## Phenylalanine biosynthesis, chorismate => phenylpyruvate => phenylalanine (module M00024, partly present)
(1) Chorismate <=> Prephenate (R01715, EC 5.4.99.5). Catalysed by chorismate mutase: aroH (NATL1_16551).
(2) Prephenate <=> Phenylpyruvate. Prephenate <=> Phenylpyruvate + H2O + CO2 (R01373, EC 4.2.1.51). Catalysed by prephenate dehydratase: pheA (NATL1_19451).
(3) Phenylpyruvate <=> L-Phenylalanine. L-Phenylalanine + 2-Oxoglutarate <=> Phenylpyruvate + L-Glutamate (R00694, EC 2.6.1.1, 2.6.1.9). Catalysed by aspartate aminotransferase: aspC (NATL1_07311); histidinol-phosphate aminotransferase: NATL1_02611.

## C10-C20 isoprenoid biosynthesis, bacteria (module M00364, partly present)
(1) Dimethylallyl diphosphate + Isopentenyl diphosphate <=> Geranyl diphosphate. Dimethylallyl diphosphate + Isopentenyl diphosphate <=> Diphosphate + Geranyl diphosphate (R01658, EC 2.5.1.1). Catalysed by geranylgeranyl diphosphate synthase, type II: ispA (NATL1_15151).
(2) Geranyl diphosphate + Isopentenyl diphosphate <=> trans,trans-Farnesyl diphosphate. Geranyl diphosphate + Isopentenyl diphosphate <=> Diphosphate + trans,trans-Farnesyl diphosphate (R02003, EC 2.5.1.10). Catalysed by geranylgeranyl diphosphate synthase, type II: ispA.
(3) trans,trans-Farnesyl diphosphate + Isopentenyl diphosphate <=> Geranylgeranyl diphosphate. trans,trans-Farnesyl diphosphate + Isopentenyl diphosphate <=> Diphosphate + Geranylgeranyl diphosphate (R02061, EC 2.5.1.29). Catalysed by geranylgeranyl diphosphate synthase, type II: ispA.

## Pantothenate biosynthesis, valine/L-aspartate => pantothenate (module M00119, partly present)
(1) L-Valine <=> 3-Methyl-2-oxobutanoic acid. Reaction R01214 (ilvE, pabC), as in step 5 of module M00019.
(2) 3-Methyl-2-oxobutanoic acid <=> 2-Dehydropantoate. 5,10-Methylenetetrahydrofolate + 3-Methyl-2-oxobutanoic acid + H2O <=> Tetrahydrofolate + 2-Dehydropantoate (R01226, EC 2.1.2.11). Catalysed by 3-methyl-2-oxobutanoate hydroxymethyltransferase: panB (NATL1_17301).
(3) 2-Dehydropantoate <=> (R)-Pantoate. Reaction R02472. No gene is listed for this step.
(4) New starting compound: L-Aspartate <=> beta-Alanine. Reaction R00489. No gene is listed for this step.
(5) (R)-Pantoate + beta-Alanine <=> Pantothenate. ATP + (R)-Pantoate + beta-Alanine <=> AMP + Diphosphate + Pantothenate (R02473, EC 6.3.2.1). Catalysed by pantoate ligase / CMP/dCMP kinase: cmk (NATL1_20401).

## Further reactions
  2-Methyl-6-phytylquinol <=> 2,3-Dimethyl-5-phytylquinol. 2-Methyl-6-phytylquinol + S-Adenosyl-L-methionine <=> 2,3-Dimethyl-5-phytylquinol + S-Adenosyl-L-homocysteine (R07501, EC 2.1.1.295). Catalysed by MPBQ/MSBQ methyltransferase: NATL1_19461.
  6-Geranylgeranyl-2-methylbenzene-1,4-diol <=> 6-Geranylgeranyl-2,3-dimethylbenzene-1,4-diol. S-Adenosyl-L-methionine + 6-Geranylgeranyl-2-methylbenzene-1,4-diol <=> S-Adenosyl-L-homocysteine + 6-Geranylgeranyl-2,3-dimethylbenzene-1,4-diol (R10710, EC 2.1.1.295). Catalysed by MPBQ/MSBQ methyltransferase: NATL1_19461.
  trans-Anhydromevalonate 5-phosphate <=> Isopentenyl phosphate. trans-Anhydromevalonate 5-phosphate <=> Isopentenyl phosphate + CO2 (R12895, EC 4.1.1.126). Catalysed by flavin prenyltransferase: ubiX (NATL1_10431).
  Chorismate <=> 4-Hydroxybenzoate. 4-Hydroxybenzoate + Pyruvate <=> Chorismate (R01302, EC 4.1.3.40). Catalysed by chorismate lyase: ubiC (NATL1_21461).
  4-Hydroxybenzoate + all-trans-Polyprenyl diphosphate <=> 4-Hydroxy-3-polyprenylbenzoate. all-trans-Polyprenyl diphosphate + 4-Hydroxybenzoate <=> 4-Hydroxy-3-polyprenylbenzoate + Diphosphate (R05000, EC 2.5.1.39). Catalysed by 4-hydroxybenzoate polyprenyltransferase: ubiA (NATL1_05111).
  4-Hydroxy-3-polyprenylbenzoate <=> 2-Polyprenylphenol. 2-Polyprenylphenol + CO2 <=> 4-Hydroxy-3-polyprenylbenzoate (R04985, EC 4.1.1.98). Catalysed by 4-hydroxy-3-polyprenylbenzoate decarboxylase: ubiD (NATL1_06711); flavin prenyltransferase: ubiX.
